One subsystem of Mada106 (Talon-Jost/SynCom), a genome-scale metabolic model of an organism or community that the file does not name: 3 reactions and 8 genes.

- H2O + ATP -> Phosphate + H+ + ADP in the cytosol. ATP phosphohydrolase (protein-secreting) (EC 7.1.2.2, 3.6.3.14), encoded by (gnl_DSMZ_unitig_0_quiver_consensus_835755_837389 and gnl_DSMZ_unitig_0_quiver_consensus_838410_839861) or gnl_DSMZ_unitig_0_quiver_consensus_1295933_1297354 or gnl_DSMZ_unitig_0_quiver_consensus_262948_262172 or gnl_DSMZ_unitig_0_quiver_consensus_2793258_2794313 or gnl_DSMZ_unitig_0_quiver_consensus_589560_590696 or gnl_DSMZ_unitig_0_quiver_consensus_851419_853269. KEGG R00086; MetaNetX MNXR96131.
- NH3 + ATP + UTP -> Phosphate + 2 H+ + ADP + CTP in the cytosol. UTP:ammonia ligase(ADP-forming) (EC 6.3.4.2), encoded by gnl_DSMZ_unitig_0_quiver_consensus_1817195_1815546. KEGG R00571; MetaNetX MNXR96944.
- H2O + ATP + L-Glutamine + UTP -> Phosphate + 2 H+ + ADP + L-Glutamate + CTP in the cytosol. UTP:L-glutamine amido-ligase (ADP-forming) (EC 6.3.4.2), encoded by gnl_DSMZ_unitig_0_quiver_consensus_1817195_1815546. KEGG R00573; MetaNetX MNXR96945.

Genes: gnl_DSMZ_unitig_0_quiver_consensus_835755_837389, gnl_DSMZ_unitig_0_quiver_consensus_838410_839861, gnl_DSMZ_unitig_0_quiver_consensus_1295933_1297354, gnl_DSMZ_unitig_0_quiver_consensus_262948_262172, gnl_DSMZ_unitig_0_quiver_consensus_2793258_2794313, gnl_DSMZ_unitig_0_quiver_consensus_589560_590696, gnl_DSMZ_unitig_0_quiver_consensus_851419_853269, gnl_DSMZ_unitig_0_quiver_consensus_1817195_1815546

Subsystem: UTP and CTP dephosphorylation II